Ubiquinone and other terpenoid-quinone biosynthesis in Staphylococcus aureus subsp aureus CIG1524
Subsystem of AGORA2 Staphylococcus aureus subsp aureus CIG1524, a genome-scale metabolic model of Staphylococcus aureus subsp aureus CIG1524, version 2.01. It holds 24 reactions and 10 genes.

- 4-hydroxybenzoate + all-trans-Octaprenyl diphosphate => 3-Octaprenyl-4-hydroxybenzoate + Diphosphate in the cytosol. Hydroxybenzoate octaprenyltransferase (EC 2.5.1.39), no gene assigned.
- 3-Octaprenyl-4-hydroxybenzoate + proton => 2-Octaprenylphenol + Carbon dioxide in the cytosol. Octaprenyl-hydroxybenzoate decarboxylase (EC 4.1.1.-), no gene assigned.
- 2-Octaprenylphenol + 2 ATP + 3 Water + Nicotinamide adenine dinucleotide => 2-Octaprenyl-6-hydroxyphenol + 2 ADP + 3 proton + Nicotinamide adenine dinucleotide - reduced + 2 hydrogenphosphate in the cytosol. 2-Octaprenylphenol hydroxylase (anaerobic), no gene assigned.
- 2-Octaprenyl-6-hydroxyphenol + S-Adenosyl-L-methionine => 2-Octaprenyl-6-methoxyphenol + S-Adenosyl-L-homocysteine + proton in the cytosol. 2-octaprenyl-6-hydroxyphenol methylase (EC 2.1.1.222, 2.1.1.64), no gene assigned.
- 2-Octaprenyl-6-methoxyphenol + 2 ATP + 3 Water + Nicotinamide adenine dinucleotide => 2-Octaprenyl-6-methoxy-1,4-benzoquinol + 2 ADP + 3 proton + Nicotinamide adenine dinucleotide - reduced + 2 hydrogenphosphate in the cytosol. 2-octaprenyl-6-methoxyphenol hydroxylase (anaerobic) (EC 1.14.13.-), no gene assigned.
- 2-Octaprenyl-6-methoxy-1,4-benzoquinol + S-Adenosyl-L-methionine => 2-Octaprenyl-3-methyl-6-methoxy- 1,4-benzoquinol + S-Adenosyl-L-homocysteine + proton in the cytosol. 2-Octaprenyl-6-methoxy-benzoquinol methylase (EC 2.1.1.201), no gene assigned.
- 2-Octaprenyl-3-methyl-6-methoxy- 1,4-benzoquinol + 2 ATP + 3 Water + Nicotinamide adenine dinucleotide => 2-Octaprenyl-3-methyl-5-hydroxy-6-methoxy-1,4-benzoquinol + 2 ADP + 3 proton + Nicotinamide adenine dinucleotide - reduced + 2 hydrogenphosphate in the cytosol. 2-Octaprenyl-3-methyl-6-methoxy-1,4-benzoquinol hydroxylase (anaerobic) (EC 1.14.13.-), no gene assigned.
- 2-Octaprenyl-3-methyl-5-hydroxy-6-methoxy-1,4-benzoquinol + S-Adenosyl-L-methionine => S-Adenosyl-L-homocysteine + proton + Ubiquinol-8 in the cytosol. 3-Dimethylubiquinonol 3-methyltransferase (EC 2.1.1.64), no gene assigned.
- S-Adenosyl-L-homocysteine + Menaquinol 7 + Nicotinamide adenine dinucleotide phosphate => 2-Demethylmenaquinone 7 + S-Adenosyl-L-methionine + Nicotinamide adenine dinucleotide phosphate - reduced in the cytosol. S-adenosylmethione,2-demthylmenaquinone methyltransferase (menaquinone 7), no gene assigned.
- 2-Demethylmenaquinone 7 + Carbon dioxide + Nicotinamide adenine dinucleotide - reduced + Diphosphate => 1,4-Dihydroxy-2-naphthoate + all-trans-Heptaprenyl diphosphate + Nicotinamide adenine dinucleotide in the cytosol. 1,4-dihydroxy-2-naphthoate polyprenyltransferase (EC 2.5.1.74), no gene assigned.
- 1,4-Dihydroxy-2-naphthoate + all-trans-Octaprenyl diphosphate => 2-Demethylmenaquinone 8 + Carbon dioxide + proton + Diphosphate in the cytosol. 1,4-dihydroxy-2-naphthoate octaprenyltransferase, encoded by 931454.3.1431.peg.
- 2-Demethylmenaquinone 8 + S-Adenosyl-L-methionine <=> S-Adenosyl-L-homocysteine + proton + Menaquinone 8 in the cytosol. S-adenosylmethione:2-demthylmenaquinone methyltransferase (menaquinone 8), encoded by 931454.3.772.peg or 931454.3.1875.peg.
- 1,4-Dihydroxy-2-naphthoate + proton + all-trans-Octaprenyl diphosphate => 2-Demethylmenaquinol 8 + Carbon dioxide + Diphosphate in the cytosol. 1,4-dihydroxy-2-naphthoate octaprenyltransferase (EC 2.5.1.74), no gene assigned.
- 2-Demethylmenaquinol 8 + S-Adenosyl-L-methionine => S-Adenosyl-L-homocysteine + proton + Menaquinol 8 in the cytosol. S-adenosylmethione:2-demthylmenaquinole methyltransferase (menaquinone 8) (EC 2.1.1.163), no gene assigned.
- 2-Oxoglutarate + proton + Isochorismate <=> 2-Succinyl-6-hydroxy-2,4-cyclohexadiene-1-carboxylate + Carbon dioxide + Pyruvate in the cytosol. 2 succinyl 6 hydroxy 2 4 cyclohexadiene 1 carboxylate synthase (EC 4.2.99.20, 2.2.1.9), no gene assigned.
- 2-Succinyl-6-hydroxy-2,4-cyclohexadiene-1-carboxylate => Water + o-Succinylbenzoate in the cytosol. O-succinylbenzoate-CoA synthase (EC 4.2.1.-), encoded by 931454.3.2181.peg.
- ATP + Coenzyme A + o-Succinylbenzoate => AMP + Diphosphate + O-Succinylbenzoyl-CoA in the cytosol. o-succinylbenzoate-CoA ligase (EC 6.2.1.26), encoded by 931454.3.2182.peg.
- proton + O-Succinylbenzoyl-CoA => 1,4-Dihydroxy-2-naphthoyl-CoA + Water in the cytosol. 1,4-dihydroxy-2-naphthoyl-CoA synthase, encoded by DH38_RS11095.
- 1,4-Dihydroxy-2-naphthoyl-CoA + Water => Coenzyme A + 1,4-Dihydroxy-2-naphthoate + proton in the cytosol. 1,4-dihydroxy-2-naphthoyl-CoA hydrolase, no gene assigned.
- O-Succinylbenzoyl-CoA => Coenzyme A + 1,4-Dihydroxy-2-naphthoate in the cytosol. naphthoate synthase (EC 4.1.3.36), encoded by 931454.3.1435.peg.
- 4-hydroxybenzoate + Pyruvate <=> chorismate in the cytosol. 4-hydroxybenzoate:pyruvate ligase, reversible, no gene assigned.
- chorismate <=> Isochorismate in the cytosol. isochorismate synthase (EC 5.4.99.6), encoded by 931454.3.1432.peg.
- 2-Oxoglutarate + proton + Isochorismate => 2-Succinyl-5-enolpyruvyl-6-hydroxy-3-cyclohexene-1-carboxylate + Carbon dioxide in the cytosol. 2-succinyl-5-enolpyruvyl-6-hydroxy-3-cyclohexene-1-carboxylic-acid synthase (EC 2.2.1.9), encoded by 931454.3.1433.peg.
- 2-Succinyl-5-enolpyruvyl-6-hydroxy-3-cyclohexene-1-carboxylate => 2-Succinyl-6-hydroxy-2,4-cyclohexadiene-1-carboxylate + Pyruvate in the cytosol. 2-succinyl-6-hydroxy-2,4-cyclohexadiene-1-carboxylate synthase (EC 4.2.99.20), encoded by 931454.3.1434.peg.